One subsystem of SRR9205543.asm1 (Gibbons-Lab/2021_microbiome_course_data), a genome-scale metabolic model of an organism or community that the file does not name: 3 reactions and 4 genes.
The model file names no subsystems; reactions are grouped by the subsystem or pathway that their identifiers have in BiGG, VMH, KEGG or MetaCyc, so a group may be only a fragment of its pathway.

1. Anthranilate synthase 2, EC 4.1.3.27
   Chorismate + Ammonium -> Anthranilate + H2O + H+ + Pyruvate  (cytosol)
   Genes: k141_6_120 or k141_6_121 or (k141_6_120 and k141_6_121)

2. L-Arogenate hydro-lyase, EC 4.2.1.51, 4.2.1.91
   L-Arogenate -> CO2 + H2O + L-Phenylalanine  (cytosol)
   Genes: k141_40_15

3. Quinate dehydrogenase  NADP
   NADP+ + Quinate <-> 3-Dehydroquinate + H+ + NADPH  (cytosol)
   Genes: k141_76_19

Subsystem: Phenylalanine, tyrosine and tryptophan biosynthesis